Path2Models BMID000000142432: Ether lipid metabolism
Organism: Mycobacterium intracellulare (strain ATCC 13950 / DSM 43223 / JCM 6384 / NCTC 13025 / 3600)
1 reaction and 1 gene.
The model assigns no subsystems; reactions are grouped by the KEGG pathway of their KEGG reaction, so a group may be only a fragment of its pathway. Arrows are two-way because the pipeline did not curate directions.

1. 1-Acyl-glycerone-3-phosphate:long-chain-alcohol O-3-phospho-2-oxopropanyltransferase, EC 2.5.1.26
   1-acylglycerone 3-phosphate + fatty alcohol <=> Long-chain acid anion + O-alkylglycerone phosphate  (intracellular)
   Genes: OCU_RS35665 [OCU_21900]